# Cardiolipin Biosynthesis CL(18:4(6Z,9Z,12Z,15Z)/22:5(4Z,7Z,10Z,13Z,16Z)/18:4(6Z,9Z,12Z,15Z)/20:3(11Z,14Z,17Z)) (SMP0253435)

Organism: Homo sapiens
Category: Metabolite Pathway / Metabolic

## Description
Cardiolipin (CL) is an important component of the inner mitochondrial membrane where it constitutes about 20% of the total lipid composition. It is essential for the optimal function of numerous enzymes that are involved in mitochondrial energy metabolism (Wikipedia). Cardiolipin biosynthesis occurs mainly in the mitochondria, but there also exists an alternative synthesis route for CDP-diacylglycerol that takes place in the endoplasmic reticulum. This second route may supplement this pathway. All membrane-localized enzymes are coloured dark green in the image. First, dihydroxyacetone phosphate (or glycerone phosphate) from glycolysis is used by the cytosolic enzyme glycerol-3-phosphate dehydrogenase [NAD(+)] to synthesize sn-glycerol 3-phosphate. Second, the mitochondrial outer membrane enzyme glycerol-3-phosphate acyltransferase esterifies an acyl-group to the sn-1 position of sn-glycerol 3-phosphate to form 1-acyl-sn-glycerol 3-phosphate (lysophosphatidic acid or LPA). Third, the enzyme 1-acyl-sn-glycerol-3-phosphate acyltransferase converts LPA into phosphatidic acid (PA or 1,2-diacyl-sn-glycerol 3-phosphate) by esterifying an acyl-group to the sn-2 position of the glycerol backbone. PA is then transferred to the inner mitochondrial membrane to continue cardiolipin synthesis. Fourth, magnesium-dependent phosphatidate cytidylyltransferase catalyzes the conversion of PA into CDP-diacylglycerol. Fifth, CDP-diacylglycerol--glycerol-3-phosphate 3-phosphatidyltransferase synthesizes phosphatidylglycerophosphate (PGP). Sixth, phosphatidylglycerophosphatase and protein-tyrosine phosphatase dephosphorylates PGP to form phosphatidylglycerol (PG). Last, cardiolipin synthase catalyzes the synthesis of cardiolipin by transferring a phosphatidyl group from a second CDP-diacylglycerol to PG. It requires a divalent metal cation cofactor.

## Proteins
Glycerol-3-phosphate dehydrogenase [NAD(+)], cytoplasmic (GPD1, P21695); 1-Acyl-sn-glycerol-3-phosphate acyltransferase epsilon (AGPAT5, Q9NUQ2); Phosphatidate cytidylyltransferase 2 (CDS2, O95674); CDP-diacylglycerol--glycerol-3-phosphate 3-phosphatidyltransferase, mitochondrial (PGS1, Q32NB8); Phosphatidylglycerophosphatase and protein-tyrosine phosphatase 1 (PTPMT1, Q8WUK0); Cardiolipin synthase (CRLS1, Q9UJA2); Glycerol-3-phosphate acyltransferase

## Genes in the diagram
GPAM

## Metabolites
Coenzyme A; Cytidine monophosphate; Cytidine triphosphate; Dihydroxyacetone phosphate; Glycerol 3-phosphate; Hydrogen Ion; LysoPA(18:4(6Z,9Z,12Z,15Z)/0:0); NAD; NADH; Osbondoyl-CoA; PA(18:4(6Z,9Z,12Z,15Z)/22:5(4Z,7Z,10Z,13Z,16Z)); PG(16:0/16:0); Phosphate; Pyrophosphate; Stearidonoyl-CoA; Water

## Reactions among these elements
1. Dihydroxyacetone phosphate + NADH => Glycerol 3-phosphate + NAD; enzyme: Glycerol-3-phosphate dehydrogenase [NAD(+)], cytoplasmic (GPD1)
2. Stearidonoyl-CoA + Glycerol 3-phosphate => Coenzyme A + LysoPA(18:4(6Z,9Z,12Z,15Z)/0:0); enzyme: Glycerol-3-phosphate acyltransferase (GPAM)
3. LysoPA(18:4(6Z,9Z,12Z,15Z)/0:0) + Osbondoyl-CoA => Coenzyme A + PA(18:4(6Z,9Z,12Z,15Z)/22:5(4Z,7Z,10Z,13Z,16Z)); enzyme: 1-Acyl-sn-glycerol-3-phosphate acyltransferase epsilon

## References
PMID 16678169, PMID 21173190, PMID 22409430, PMID 18238778, PMID 16460752, PMID 24549054, PMID 7772607, PMID 14702039, PMID 17974005